Cardiolipin Biosynthesis CL(18:1(9Z)/18:2(9Z,11Z)/16:0/16:0) (PW216423)

Organism: Homo sapiens
Category: Metabolic

Description
Cardiolipin (CL) is an important component of the inner mitochondrial membrane where it constitutes about 20% of the total lipid composition. It is essential for the optimal function of numerous enzymes that are involved in mitochondrial energy metabolism (Wikipedia). Cardiolipin biosynthesis occurs mainly in the mitochondria, but there also exists an alternative synthesis route for CDP-diacylglycerol that takes place in the endoplasmic reticulum. This second route may supplement this pathway. All membrane-localized enzymes are coloured dark green in the image. First, dihydroxyacetone phosphate (or glycerone phosphate) from glycolysis is used by the cytosolic enzyme glycerol-3-phosphate dehydrogenase [NAD(+)] to synthesize sn-glycerol 3-phosphate. Second, the mitochondrial outer membrane enzyme glycerol-3-phosphate acyltransferase esterifies an acyl-group to the sn-1 position of sn-glycerol 3-phosphate to form 1-acyl-sn-glycerol 3-phosphate (lysophosphatidic acid or LPA). Third, the enzyme 1-acyl-sn-glycerol-3-phosphate acyltransferase converts LPA into phosphatidic acid (PA or 1,2-diacyl-sn-glycerol 3-phosphate) by esterifying an acyl-group to the sn-2 position of the glycerol backbone. PA is then transferred to the inner mitochondrial membrane to continue cardiolipin synthesis. Fourth, magnesium-dependent phosphatidate cytidylyltransferase catalyzes the conversion of PA into CDP-diacylglycerol. Fifth, CDP-diacylglycerol--glycerol-3-phosphate 3-phosphatidyltransferase synthesizes phosphatidylglycerophosphate (PGP). Sixth, phosphatidylglycerophosphatase and protein-tyrosine phosphatase dephosphorylates PGP to form phosphatidylglycerol (PG). Last, cardiolipin synthase catalyzes the synthesis of cardiolipin by transferring a phosphatidyl group from a second CDP-diacylglycerol to PG. It requires a divalent metal cation cofactor.

Reactions among these elements
1. Dihydroxyacetone phosphate + NADH => Glycerol 3-phosphate + NAD; catalyst: Glycerol-3-phosphate dehydrogenase [NAD(+)], cytoplasmic (GPD1)
2. Oleoyl-CoA + Glycerol 3-phosphate => Coenzyme A + LysoPA(18:1(9Z)/0:0); catalyst: Glycerol-3-phosphate acyltransferase (GPAM), glycerol-3-phosphate acyltransferase

Proteins
Glycerol-3-phosphate dehydrogenase [NAD(+)], cytoplasmic (GPD1, P21695); 1-Acyl-sn-glycerol-3-phosphate acyltransferase epsilon (AGPAT5, Q9NUQ2); Phosphatidate cytidylyltransferase 2 (CDS2, O95674); CDP-diacylglycerol--glycerol-3-phosphate 3-phosphatidyltransferase, mitochondrial (PGS1, Q32NB8); Phosphatidylglycerophosphatase and protein-tyrosine phosphatase 1 (PTPMT1, Q8WUK0); Cardiolipin synthase (CRLS1, Q9UJA2); Glycerol-3-phosphate acyltransferase

Genes in the diagram
GPAM

Metabolites
(9Z,11Z)-Octadecadienoyl-CoA; CDP-DG(16:0/16:0); Coenzyme A; Cytidine monophosphate; Cytidine triphosphate; Dihydroxyacetone phosphate; Glycerol 3-phosphate; Hydrogen Ion; LysoPA(18:1(9Z)/0:0); NAD; NADH; Oleoyl-CoA; PG(16:0/16:0); Phosphate; Pyrophosphate; Water

References
PMID 16678169, PMID 21173190, PMID 22409430, PMID 16460752